B_thetaiotaomicron_VPI5482 (cumbof/muODE): L-threonine degradation I
Organism: an organism or community that the file does not name
7 reactions and 5 genes.

- ATP + Acetate ⇌ ADP + Acetylphosphate in the cytosol. ATP:acetate phosphotransferase (EC 2.7.2.1), encoded by NC_004663_1_3786 or NC_004663_1_722.
- ATP + Propionate ⇌ ADP + Propionyl phosphate in the cytosol. ATP:propanoate phosphotransferase (EC 2.7.2.15, 2.7.2.1), encoded by NC_004663_1_3786 or NC_004663_1_722.
- Phosphate + Propionyl-CoA ⇌ CoA + Propionyl phosphate in the cytosol. propanoyl-CoA:phosphate propanoyltransferase (EC 2.3.1.222), encoded by NC_004663_1_3785.
- ATP + Butyrate ⇌ ADP + Butanoylphosphate in the cytosol. ATP:butanoate 1-phosphotransferase (EC 2.7.2.7, 2.7.2.1, 2.7.2.15, 2.7.2.14), encoded by NC_004663_1_2608.
- H+ + ATP + Isobutyrate ⇌ ADP + 2-Methylpropionyl phosphate in the cytosol. ATP:branched-chain-fatty-acid 1-phosphotransferase (EC 2.7.2.7, 2.7.2.1, 2.7.2.15, 2.7.2.14), encoded by NC_004663_1_2608.
- CoA + 2-Oxobutyrate → Formate + Propionyl-CoA in the cytosol. propanoyl-CoA:formate C-propanoyltransferase (EC 2.3.1.54), encoded by NC_004663_1_4859.
- H2O + 2-iminiopropanoate → Pyruvate + NH3 in the cytosol. 2-iminopropanoate deaminase (EC 3.5.99.10), no gene assigned.

Genes: NC_004663_1_3786, NC_004663_1_722, NC_004663_1_3785, NC_004663_1_2608, NC_004663_1_4859